iAPECO1_1312 (pascalaldo/bigg_models_data): Alternate Carbon Metabolism
Organism: an organism or community that the file does not name
172 reactions and 149 genes.

reaction | equation | compartment | EC | gene rule | PMID
arabinose-5-phosphate isomerase | D-Ribulose 5-phosphate <-> D-Arabinose 5-phosphate | cytosol | 5.3.1.13 | APECO1_3238 or APECO1_3818 | -
alpha-amylase | 1,4-alpha-D-glucan -> Maltohexaose | cytosol | - | APECO1_968 | -
Amylomaltase (maltohexaose) | Maltose + Maltohexaose -> D-Glucose + Maltoheptaose | cytosol | 2.4.1.25 | APECO1_3050 | -
D-glucose O-acetyltransferase | Acetyl-CoA + D-Glucose <-> 6-Acetyl-D-glucose + CoA | cytosol | 2.3.1.79 | APECO1_15532 | -
xylose isomerase | D-Glucose <-> D-Fructose | cytosol | 5.3.1.5 | APECO1_2884 | -
hexokinase (D-fructose:ATP) | ATP + D-Fructose -> D-Fructose 6-phosphate + H+ + ADP | cytosol | 2.7.1.1, 2.7.1.4 | APECO1_1615 | -
Allulose 6-phosphate epimerase | Allulose 6-phosphate <-> D-Fructose 6-phosphate | cytosol | 5.1.3, 5.1.3.- | APECO1_2365 | -
D-fructose 6-phosphate phosphatase | D-Fructose 6-phosphate + H2O -> Phosphate + D-Fructose | cytosol | - | APECO1_1271 | -
mannitol-1-phosphate 5-dehydrogenase | D-Mannitol 1-phosphate + NAD+ <-> D-Fructose 6-phosphate + H+ + NADH | cytosol | 1.1.1.17 | APECO1_2857 | -
mannose-6-phosphate isomerase | D-Mannose 6-phosphate <-> D-Fructose 6-phosphate | cytosol | 5.3.1.8 | APECO1_696 | -
sorbitol-6-phosphate dehydrogenase | NAD+ + D-Sorbitol 6-phosphate <-> H+ + D-Fructose 6-phosphate + NADH | cytosol | 1.1.1.140 | APECO1_3821 | -
Maltodextrin glucosidase (maltoheptaose) | H2O + Maltoheptaose -> D-Glucose + Maltohexaose | cytosol | 3.2.1.20 | APECO1_1607 | -
Maltodextrin glucosidase (maltohexaose) | H2O + Maltohexaose -> Maltopentaose + D-Glucose | cytosol | 3.2.1.20 | APECO1_1607 | -
Amylomaltase (maltopentaose) | Maltopentaose + Maltose -> D-Glucose + Maltohexaose | cytosol | 2.4.1.25 | APECO1_3050 | -
Maltodextrin phosphorylase (maltohexaose) | Phosphate + Maltohexaose <-> Maltopentaose + D-Glucose 1-phosphate | cytosol | 2.4.1.1 | APECO1_3049 | -
Maltodextrin phosphorylase (maltopentaose) | Maltopentaose + Phosphate <-> Maltotetraose + D-Glucose 1-phosphate | cytosol | 2.4.1.1 | APECO1_3049 | -
Maltodextrin phosphorylase (maltoheptaose) | Phosphate + Maltoheptaose <-> D-Glucose 1-phosphate + Maltohexaose | cytosol | 2.4.1.1 | APECO1_3049 | -
phosphoglucomutase | D-Glucose 1-phosphate <-> D-Glucose 6-phosphate | cytosol | 5.4.2.2, 5.4.2.5, 5.4.2.8 | APECO1_3831 or APECO1_1376 | -
alpha,alpha-trehalose-phosphate synthase (UDP-forming) | D-Glucose 6-phosphate + UDPglucose -> UDP + alpha,alpha'-Trehalose 6-phosphate + H+ | cytosol | 2.4.1.15 | APECO1_942 | -
trehalose-6-phosphate hydrolase | alpha,alpha'-Trehalose 6-phosphate + H2O -> D-Glucose 6-phosphate + D-Glucose | cytosol | 3.2.1.122, 3.2.1.93 | APECO1_2153 | -
trehalose-phosphatase | alpha,alpha'-Trehalose 6-phosphate + H2O -> Trehalose + Phosphate | cytosol | 3.1.3.12 | APECO1_943 | -
alpha,alpha-trehalase | Trehalose + H2O -> 2 D-Glucose | cytosol | 3.2.1.28 | APECO1_2929 | -
UDPglucose--hexose-1-phosphate uridylyltransferase | UDPglucose + alpha-D-Galactose 1-phosphate <-> D-Glucose 1-phosphate + UDPgalactose | cytosol | 2.7.7.12 | APECO1_1330 | -
UDPglucose 4-epimerase | UDPglucose <-> UDPgalactose | cytosol | 5.1.3.2 | APECO1_1329 | -
Amylomaltase (maltotetraose) | Maltotetraose + Maltose -> D-Glucose + Maltopentaose | cytosol | 2.4.1.25 | APECO1_3050 | -
Maltodextrin glucosidase (maltopentaose) | Maltopentaose + H2O -> Maltotetraose + D-Glucose | cytosol | 3.2.1.20, 3.2.1.74 | APECO1_1607 | -
Maltodextrin glucosidase (maltotetraose) | Maltotetraose + H2O -> D-Glucose + Maltotriose | cytosol | - | APECO1_1607 | -
Amylomaltase (maltotriose) | Maltose + Maltotriose -> Maltotetraose + D-Glucose | cytosol | 2.4.1.25 | APECO1_3050 | -
Maltodextrin glucosidase (maltotriose) | Maltotriose + H2O -> D-Glucose + Maltose | cytosol | 3.2.1.20 | APECO1_1607 | -
maltose O-acetyltransferase | Maltose + Acetyl-CoA <-> CoA + Acetyl-maltose | cytosol | 2.3.1.79 | APECO1_15532 | -
alpha-amylase (periplasm) | 1,4-alpha-D-glucan -> Maltohexaose | periplasm | - | APECO1_2879 | -
Arbutin 6-phosphate glucohydrolase | H2O + Arbutin 6-phosphate -> Hydroquinone + D-Glucose 6-phosphate | cytosol | 3.2.1.86 | APECO1_3626 | -
acetyl-CoA:acetoacetyl-CoA transferase | Acetyl-CoA + Acetoacetate -> Acetate + Acetoacetyl-CoA | cytosol | 2.8.3.8, 2.8.3.9 | APECO1_4338 and APECO1_4337 | -
N-acetylmuramate 6-phosphate hydrolase | N-acetylmuramate 6-phosphate + H2O -> D-Lactate + N-Acetyl-D-glucosamine 6-phosphate | cytosol | 4.2.1.126 | APECO1_4119 | -
N-acetylglucosamine-6-phosphate deacetylase | N-Acetyl-D-glucosamine 6-phosphate + H2O -> D-Glucosamine 6-phosphate + Acetate | cytosol | 3.5.1.25 | APECO1_1395 | -
glucosamine-6-phosphate deaminase | H2O + D-Glucosamine 6-phosphate -> Ammonium + D-Fructose 6-phosphate | cytosol | 3.5.99.6 | APECO1_1394 | -
N-acetylmannosamine 6-phosphate epimerase | N-Acetyl-D-mannosamine 6-phosphate <-> N-Acetyl-D-glucosamine 6-phosphate | cytosol | 5.1.3.9 | APECO1_3220 | -
N-Acetylneuraminate lyase | N-Acetylneuraminate -> Pyruvate + N-Acetyl-D-mannosamine | cytosol | 4.1.3.3 | APECO1_3218 | -
N-acetyl-D-mannosamine kinase | ATP + N-Acetyl-D-mannosamine -> N-Acetyl-D-mannosamine 6-phosphate + H+ + ADP | cytosol | 2.7.1.60 | APECO1_3221 | -
2-dehydro-3-deoxy-6-phosphogalactonate aldolase | 2-Dehydro-3-deoxy-D-galactonate 6-phosphate <-> Pyruvate + Glyceraldehyde 3-phosphate | cytosol | 4.1.2.21, 4.1.2.55 | APECO1_2764 | -
Tagatose-bisphosphate aldolase | D-Tagatose 1,6-biphosphate <-> Dihydroxyacetone phosphate + Glyceraldehyde 3-phosphate | cytosol | 4.1.2.40 | (APECO1_3297 and APECO1_3290) or (APECO1_4450 and APECO1_4449) | -
L-fuculose 1-phosphate aldolase | L-Fuculose 1-phosphate <-> L-Lactaldehyde + Dihydroxyacetone phosphate | cytosol | 4.1.2.17 | APECO1_3786 or APECO1_3731 | -
glycerol-3-phosphate dehydrogenase (NADP) | Glycerol 3-phosphate + NADP+ <-> H+ + Dihydroxyacetone phosphate + NADPH | cytosol | 1.1.1.94 | APECO1_2847 | -
Rhamnulose-1-phosphate aldolase | L-Rhamnulose 1-phosphate <-> L-Lactaldehyde + Dihydroxyacetone phosphate | cytosol | 4.1.2.19 | APECO1_2566 | -
lactaldehyde dehydrogenase | NAD+ + H2O + L-Lactaldehyde -> L-Lactate + 2 H+ + NADH | cytosol | 1.2.1.22 | APECO1_566 | -
lacaldehyde reductase (S-propane-1,2-diol forming) | H+ + NADH + L-Lactaldehyde <-> NAD+ + (S)-Propane-1,2-diol | cytosol | 1.1.1.77 | APECO1_3732 | -
methylisocitrate lyase | methylisocitrate <-> Succinate + Pyruvate | cytosol | 4.1.3.30 | APECO1_1657 | -
Propanoyl-CoA: succinate CoA-transferase | Propanoyl-CoA + Succinate -> Succinyl-CoA + Propionate (n-C3:0) | cytosol | 2.8.3.1 | APECO1_3613 | -
acetate-CoA ligase (ADP-forming) | CoA + Propionate (n-C3:0) + ATP -> Propanoyl-CoA + ADP + Phosphate | cytosol | 6.2.1.13 | APECO1_2386 | -
2-methylcitrate synthase | Oxaloacetate + Propanoyl-CoA + H2O -> 2-Methylcitrate + CoA + H+ | cytosol | 2.3.3.5 | APECO1_1656 | -
2-methylcitrate dehydratase | 2-Methylcitrate -> cis-2-Methylaconitate + H2O | cytosol | 4.2.1.79 | APECO1_1655 | -
2-methylisocitrate dehydratase | H2O + cis-2-Methylaconitate <-> methylisocitrate | cytosol | 4.2.1.99 | APECO1_1867 | -
Phosphate acetyltransferase | Propanoyl-CoA + Phosphate -> Propanoyl phosphate + CoA | cytosol | 2.3.1.222, 2.3.1.8 | pta | -
Propionate kinase | Propanoyl phosphate + ADP <-> ATP + Propionate (n-C3:0) | cytosol | 2.7.2.15 | APECO1_3309 | -
Methylmalonyl-CoA mutase | Succinyl-CoA -> (S)-Methylmalonyl-CoA | cytosol | - | APECO1_3613 | -
Methylmalonyl CoA mutase | Succinyl-CoA -> R Methylmalonyl CoA | cytosol | 5.4.99.2 | APECO1_3613 | -
adenosine hydrolase | H2O + Adenosine -> Adenine + D-Ribose | cytosol | 3.2.2.1, 3.2.2.7, 3.2.2.8 | APECO1_1953 | -
ribokinase | ATP + D-Ribose -> alpha-D-Ribose 5-phosphate + H+ + ADP | cytosol | 2.7.1.15 | APECO1_2711 | -
phosphopentomutase | alpha-D-Ribose 1-phosphate <-> alpha-D-Ribose 5-phosphate | cytosol | 5.4.2, 5.4.2.2, 5.4.2.7 | APECO1_3083 or APECO1_1998 | -
ribose 5-phosphate phosphatase | alpha-D-Ribose 5-phosphate + H2O -> Phosphate + D-Ribose | cytosol | - | APECO1_1271 | -
alcohol dehydrogenase (glycerol) | D-Glyceraldehyde + H+ + NADH <-> NAD+ + Glycerol | cytosol | 1.1.1.21, 1.1.1.72 | APECO1_1645 | -
Glycerol dehydrogenase | NAD+ + Glycerol -> H+ + NADH + Dihydroxyacetone | cytosol | 1.1.1.6 | APECO1_2521 | -
Dihydroxyacetone phosphotransferase | Dihydroxyacetone + Phosphoenolpyruvate -> Pyruvate + Dihydroxyacetone phosphate | cytosol | 2.7.1.121 | APECO1_317 and APECO1_316 and APECO1_315 and ptsH and APECO1_4129 | -
glycerol kinase | ATP + Glycerol -> Glycerol 3-phosphate + H+ + ADP | cytosol | 2.7.1.30 | APECO1_2543 | -
glycerol-3-phosphatase | Glycerol 3-phosphate + H2O -> Phosphate + Glycerol | cytosol | 3.1.3.2, 3.1.3.21 | APECO1_1271 | -
aldehyde dehydrogenase (propanal, NADP) | NADP+ + Propanal + H2O -> 2 H+ + Propionate (n-C3:0) + NADPH | cytosol | - | APECO1_2866 | -
aldehyde dehydrogenase (butanal, NAD) | NAD+ + Butanal + H2O -> 2 H+ + NADH + Butyrate (n-C4:0) | cytosol | - | - | -
Acetyl-CoA:butyrate-CoA transferase | Acetyl-CoA + Butyrate (n-C4:0) -> Butanoyl-CoA + Acetate | cytosol | 2.8.3.8 | APECO1_4338 and APECO1_4337 | -
Allose kinase | ATP + D-Allose -> H+ + ADP + D-Allose 6-phosphate | cytosol | 2.7.1.55 | APECO1_2366 | -
Allose 6-phosphate isomerase | D-Allose 6-phosphate <-> Allulose 6-phosphate | cytosol | 5.3.1.6 | APECO1_2360 | -
allantoate amidohydrolase | Allantoate + 2 H+ + 2 H2O -> 2 Ammonium + (-)-Ureidoglycolate + CO2 | cytosol | 3.5.3.9 | APECO1_1499 | -
ureidoglycolate dehydrogenase | NAD+ + (-)-Ureidoglycolate -> H+ + Oxalureate + NADH | cytosol | 1.1.1.154, 1.1.1.350 | APECO1_1498 | -
altronate hydrolase | D-Altronate -> H2O + 2-Dehydro-3-deoxy-D-gluconate | cytosol | 4.2.1.7 | APECO1_3328 | -
2-dehydro-3-deoxygluconokinase | ATP + 2-Dehydro-3-deoxy-D-gluconate -> 2-Dehydro-3-deoxy-D-gluconate 6-phosphate + H+ + ADP | cytosol | 2.7.1.178, 2.7.1.45 | APECO1_2922 | -
L-arabinose isomerase | L-Arabinose <-> L-Ribulose | cytosol | 5.3.1.4, 5.3.1.5 | APECO1_1922 | -
L-ribulokinase (L-ribulose) | L-Ribulose + ATP -> H+ + L-Ribulose 5-phosphate + ADP | cytosol | 2.7.1.16 | APECO1_1921 | -
L-ribulose-phosphate 4-epimerase | L-Ribulose 5-phosphate <-> D-Xylulose 5-phosphate | cytosol | 5.1.3.4 | APECO1_2194 or yiaS or APECO1_1923 | -
L-ascorbate 6-phosphate lactonase | L-ascorbate-6-phosphate + H2O -> H+ + 3-keto-L-gulonate-6-phosphate | cytosol | 3.1.1, 3.1.1.- | APECO1_2200 | -
3-keto-L-gulonate 6-phosphate decarboxylase | H+ + 3-keto-L-gulonate-6-phosphate -> L-Xylulose 5-phosphate + CO2 | cytosol | 4.1.1.85 | APECO1_2196 or APECO1_2869 | -
L-xylulose 5-phosphate 3-epimerase | L-Xylulose 5-phosphate -> L-Ribulose 5-phosphate | cytosol | 5.-.-.-, 5.1.3.22 | APECO1_2195 | -
Cytidine hydrolase | Cytidine + H2O -> Cytosine + D-Ribose | cytosol | 3.2.2.3, 3.2.2.8 | APECO1_43912 or APECO1_1412 or APECO1_1953 | -
2,3-diaminopropionate amonnia lyase | H2O + 2,3-diaminopropionate -> 2 Ammonium + Pyruvate | cytosol | 4.3.1.15 | APECO1_3655 | -
diacetylchitobiose-6-phosphate hydrolase | H2O + diacetylchitobiose-6-phosphate -> N-Acetyl-D-glucosamine 6-phosphate + N-Acetyl-D-glucosamine | cytosol | - | APECO1_803 | -
dihydropteridine reductase | 3 H+ + 6,7-Dihydropteridine + NADPH <-> NADP+ + 5,6,7,8-tetrahydropteridine | cytosol | 1.5.1.34 | APECO1_1470 | - Closed in the default model.
dihydropteridine reductase (NADH) | 3 H+ + 6,7-Dihydropteridine + NADH <-> NAD+ + 5,6,7,8-tetrahydropteridine | cytosol | 1.5.1.34 | APECO1_1470 | - Closed in the default model.
2,5-diketo-D-gluconate reductase | 2,5-diketo-D-gluconate + H+ + NADPH -> NADP+ + 2-Dehydro-L-gulonate | cytosol | - | APECO1_1783 or APECO1_3413 | -
2-Dehydro-L-gulonate reductase to gluconate (NADH) | 2-Dehydro-L-gulonate + H+ + NADH -> NAD+ + D-Gluconate | cytosol | - | APECO1_2895 | -
5-dehydro-D-gluconate reductase | 5-Dehydro-D-gluconate + H+ + NADPH <-> NADP+ + D-Gluconate | cytosol | 1.1.1, 1.1.1.69 | APECO1_2128 | -
gluconokinase | ATP + D-Gluconate -> ADP + H+ + 6-Phospho-D-gluconate | cytosol | 2.7.1.12 | APECO1_2126 or APECO1_3021 | -
2-Dehydro-L-gulonate reductase to gluconate (NADPH) | 2-Dehydro-L-gulonate + H+ + NADPH -> NADP+ + D-Gluconate | cytosol | - | APECO1_2895 | -
2-dehydro-L-gulonate reductase (NADH) | 2-Dehydro-L-gulonate + H+ + NADH -> L-Idonate + NAD+ | cytosol | - | APECO1_2895 | -
L-idonate 5-dehydrogenase | H+ + 5-Dehydro-D-gluconate + NADH <-> L-Idonate + NAD+ | cytosol | 1.1.1.264, 1.1.1.366 | APECO1_2127 | -
2-dehydro-L-gulonate reductase (NADPH) | 2-Dehydro-L-gulonate + H+ + NADPH -> L-Idonate + NADP+ | cytosol | - | APECO1_2895 | -
2,5-diketo-D-gluconate reductase (NADH) | 2,5-diketo-D-gluconate + H+ + NADH -> 5-Dehydro-D-gluconate + NAD+ | cytosol | - | APECO1_2895 | -
L-indonate 5-dehydrogenase (NADP) | 5-Dehydro-D-gluconate + H+ + NADPH -> NADP+ + L-Idonate | cytosol | 1.1.1.264 | APECO1_2127 | -
2,5-diketo-D-gluconate reductase (NADPH) | 2,5-diketo-D-gluconate + H+ + NADPH -> 5-Dehydro-D-gluconate + NADP+ | cytosol | 1.1.1, 1.1.1.215 | APECO1_2895 | -
2,3 dioxo-L-gulonate reductase | H+ + 2,3-Dioxo-L-gulonate + NADH -> NAD+ + 3-Dehydro-L-gulonate | cytosol | 1.1.1.130 | APECO1_2875 | -
3-keto-L-gulonate kinase | ATP + 3-Dehydro-L-gulonate -> H+ + ADP + 3-keto-L-gulonate-6-phosphate | cytosol | 2.7.1.53 | APECO1_2870 | -
D(-)-tartrate dehydratase | D-tartrate -> H2O + Oxaloacetate | cytosol | 4.2.1.81 | APECO1_695 | -
L-fucose isomerase | L-Fucose <-> L-fuculose | cytosol | 5.3.1.3 | APECO1_3729 | -
L-fuculokinase | ATP + L-fuculose -> L-Fuculose 1-phosphate + H+ + ADP | cytosol | 2.7.1.51 | APECO1_3728 | -
fructose-1-phosphate kinase | ATP + D-Fructose 1-phosphate -> D-Fructose 1,6-bisphosphate + H+ + ADP | cytosol | 2.7.1.56 | APECO1_4386 | -
glycerol-2-phosphate phosphatase | H2O + Glycerol 2-phosphate -> Phosphate + Glycerol | cytosol | 3.1.3.19 | APECO1_3992 | -
glycerol 2-phosphate phosphatase (periplasmic) | H2O + Glycerol 2-phosphate -> Phosphate + Glycerol | periplasm | 3.1.3.19 | APECO1_2401 | -
galactarate dehydratase | D-Galactarate -> 5-Dehydro-4-deoxy-D-glucarate + H2O | cytosol | 4.2.1.42 | APECO1_3299 | -
5-dehydro-4-deoxyglucarate aldolase | 5-Dehydro-4-deoxy-D-glucarate -> 2-Hydroxy-3-oxopropanoate + Pyruvate | cytosol | 4.1.2.20 | APECO1_3301 | -
hydroxypyruvate isomerase | Hydroxypyruvate <-> 2-Hydroxy-3-oxopropanoate | cytosol | 5.3.1.22 | APECO1_1506 | -
tartronate semialdehyde reductase | H+ + NADH + 2-Hydroxy-3-oxopropanoate <-> (R)-Glycerate + NAD+ | cytosol | 1.1.1, 1.1.1.60 | APECO1_1505 or APECO1_3302 | -
L-galactonate oxidoreductase | NAD+ + L-Galactonate -> D-Tagaturonate + H+ + NADH | cytosol | 1.1.1. | APECO1_2066 | -
glucuronate isomerase (D-galacturonate) | D-Galacturonate <-> D-Tagaturonate | cytosol | 5.3.1.12 | APECO1_3327 | -
tagaturonate reductase | NAD+ + D-Altronate <-> D-Tagaturonate + H+ + NADH | cytosol | 1.1.1.58 | APECO1_641 | -
galactonate dehydratase | D-Galactonate -> H2O + 2-Dehydro-3-deoxy-D-galactonate | cytosol | 4.2.1.140, 4.2.1.6 | APECO1_2765 | -
2-dehydro-3-deoxygalactonokinase | 2-Dehydro-3-deoxy-D-galactonate + ATP -> H+ + ADP + 2-Dehydro-3-deoxy-D-galactonate 6-phosphate | cytosol | 2.7.1.178, 2.7.1.58 | APECO1_2763 | -
aldose-1-epimerase | beta D-Galactose -> D-Galactose | periplasm | 5.1.3.3 | APECO1_1332 | -
a-galactosidase (melibiose) | H2O + Melibiose -> D-Glucose + D-Galactose | cytosol | 3.2.1.22 | APECO1_2332 | -
galactokinase | ATP + D-Galactose <-> H+ + ADP + alpha-D-Galactose 1-phosphate | cytosol | 2.7.1.6 | APECO1_1135 or APECO1_1331 | -
glucarate dehydratase | D-Glucarate -> 5-Dehydro-4-deoxy-D-glucarate + H2O | cytosol | 4.2.1.40 | APECO1_3743 or APECO1_3744 | -
Galactitol-1-phosphate dehydrogenase | NAD+ + Galactitol 1-phosphate <-> H+ + D-Tagatose 6-phosphate + NADH | cytosol | 1.1.1.251, 1.1.1. | APECO1_4454 | -
Phosphofructokinase | ATP + D-Tagatose 6-phosphate -> D-Tagatose 1,6-biphosphate + H+ + ADP | cytosol | 2.7.1.11, 2.7.1.144, 2.7.1.56 | APECO1_2553 | -
glucuronate isomerase (D-glucuronate) | D-Glucuronate <-> D-Fructuronate | cytosol | 5.3.1.12 | APECO1_3327 | -
Mannonate oxidoreductase | NAD+ + D-Mannonate <-> D-Fructuronate + H+ + NADH | cytosol | 1.1.1.57 | APECO1_2108 | -
Hydroxypyruvate reductase (NADH) | Hydroxypyruvate + H+ + NADH -> (R)-Glycerate + NAD+ | cytosol | 1.1.1.26, 1.1.1.29, 1.1.1.81 | APECO1_118 or APECO1_2895 | -
Hydroxypyruvate reductase (NADPH) | Hydroxypyruvate + H+ + NADPH -> (R)-Glycerate + NADP+ | cytosol | 1.1.1, 1.1.1.79, 1.1.1.81 | APECO1_118 or APECO1_2895 | -
Acetyl-CoA:hexanoate-CoA transferase | Acetyl-CoA + Hexanoate (n-C6:0) -> Acetate + Hexanoyl-CoA (n-C6:0CoA) | cytosol | 2.8.3.8 | APECO1_4338 and APECO1_4337 | -
b-galactosidase | Lactose + H2O -> D-Glucose + D-Galactose | cytosol | 3.2.1.108, 3.2.1.23 | APECO1_1649 | -
b-galactosidase | Lactose + H2O -> D-Galactose + D-Glucose | periplasm | 3.2.1.108, 3.2.1.23 | APECO1_4417 | -
Lyxose isomerase | L-Lyxose -> L-Xylulose | cytosol | 5.3.1.- | APECO1_2565 | -
L-xylulokinase | ATP + L-Xylulose -> L-Xylulose 5-phosphate + H+ + ADP | cytosol | 2.7.1.53 | APECO1_1921 or APECO1_2870 | -
malate decarboxylating oxidoreductase (decarboxylating) | NAD+ + D-Malate -> CO2 + Pyruvate + NADH | cytosol | 1.1.1.83 | dmlA | -
D-mannonate hydrolyase | D-Mannonate -> H2O + 2-Dehydro-3-deoxy-D-gluconate | cytosol | 4.2.1.8 | APECO1_2109 | -
2-Oxobutanoate formate lyase | CoA + 2-Oxobutanoate -> Propanoyl-CoA + Formate | cytosol | 2.3.1, 2.3.1.54 | ((APECO1_1190 and APECO1_3310) and APECO1_3953) or (APECO1_1190 and APECO1_3310) | -
Formyl-CoA Transferase | Formyl-CoA + Oxalate <-> Oxalyl-CoA + Formate | cytosol | 2.8.3.16 | APECO1_4162 | -
Oxalyl-CoA decarboxylase | Oxalyl-CoA + H+ -> CO2 + Formyl-CoA | cytosol | 4.1.1.8 | APECO1_4163 | -
Phosphoglycolate phosphatase | 2-Phosphoglycolate + H2O -> Glycolate + Phosphate | cytosol | 3.1.3.18 | APECO1_3078 | -
Glycolate oxidase | Ubiquinone-8 + Glycolate -> Glyoxylate + Ubiquinol-8 | cytosol | - | APECO1_3448 and glcF and APECO1_3449 | -
Glycolate oxidase | Glycolate + Menaquinone 8 -> Menaquinol 8 + Glyoxylate | cytosol | - | APECO1_3448 and glcF and APECO1_3449 | -
Glycolate oxidase | Glycolate + 2-Demethylmenaquinone 8 -> Glyoxylate + 2-Demethylmenaquinol 8 | cytosol | - | APECO1_3448 and glcF and APECO1_3449 | -
Phytase (periplasm) | 6 H2O + myo-Inositol hexakisphosphate -> 6 Phosphate + myo-Inositol | periplasm | - | APECO1_84 | -
phosphomannomutase | D-Mannose 1-phosphate <-> D-Mannose 6-phosphate | cytosol | 5.4.2.8 | APECO1_1138 | -
mannose 6-phosphate phosphatase | D-Mannose 6-phosphate + H2O -> D-Mannose + Phosphate | cytosol | - | APECO1_1271 | -
hexokinase (D-mannose:ATP) | ATP + D-Mannose -> D-Mannose 6-phosphate + H+ + ADP | cytosol | 2.7.1.1, 2.7.1.7 | - | -
phosphopentomutase 2 (deoxyribose) | 2-Deoxy-D-ribose 1-phosphate <-> 2-Deoxy-D-ribose 5-phosphate | cytosol | 5.4.2.7 | APECO1_1998 | -
deoxyribose-phosphate aldolase | 2-Deoxy-D-ribose 5-phosphate -> Acetaldehyde + Glyceraldehyde 3-phosphate | cytosol | 4.1.2.4 | APECO1_2000 | -
aldehyde dehydrogenase (acetaldehyde, NADP) | NADP+ + H2O + Acetaldehyde -> Acetate + 2 H+ + NADPH | cytosol | 1.2.1.-, 1.2.1.4, 1.2.1.5 | APECO1_2866 | -
ribose 1-phosphokinase | ATP + alpha-D-Ribose 1-phosphate -> H+ + ADP + D-Ribose 1,5-bisphosphate | cytosol | - | - | -
ribose-1,5-bisphosphokinase | ATP + D-Ribose 1,5-bisphosphate -> ADP + 5-Phospho-alpha-D-ribose 1-diphosphate | cytosol | 2.7.4.23 | APECO1_2356 | -
ribose 5-phosphate phosphatase | H2O + alpha-D-Ribose 5-phosphate -> D-Ribose + Phosphate | periplasm | - | APECO1_2401 | -
L-rhamnose isomerase | L-Rhamnose <-> L-Rhamnulose | cytosol | 5.3.1.14 | APECO1_2565 | -
rhamnulokinase | ATP + L-Rhamnulose -> H+ + L-Rhamnulose 1-phosphate + ADP | cytosol | 2.7.1.5 | APECO1_2564 | -
L(+)-tartrate dehydratase | L-tartrate -> H2O + Oxaloacetate | cytosol | 4.2.1.32 | APECO1_3353 and APECO1_3352 | -
Taurine dioxygenase | Taurine + O2 + 2-Oxoglutarate -> Sulfite + CO2 + Succinate + H+ + Aminoacetaldehyde | cytosol | 1.14.11.17 | APECO1_1636 | -
alpha,alpha-trehalase (periplasm) | H2O + Trehalose -> 2 D-Glucose | periplasm | 3.2.1.28 | APECO1_314 | -
UDP-N-acetyl-D-galactosamine pyrophosphohydrolase (periplasm) | UDP-N-acetyl-D-galactosamine + H2O -> UMP + N-Acetyl-D-galactosamine 1-phosphate + 2 H+ | periplasm | 3.6.1.45 | APECO1_1535 | -
N-acetyl-D-galactosamine 1-phosphatase (periplasm) | H2O + N-Acetyl-D-galactosamine 1-phosphate -> Phosphate + N-Acetyl-D-galactosamine | periplasm | 3.1.3.10 | - | -
UDP-N-acetyl-D-glucosamine pyrophosphohydrolase (periplasm) | H2O + UDP-N-acetyl-D-glucosamine -> UMP + N-Acetyl-D-glucosamine 1-phosphate + 2 H+ | periplasm | 3.6.1.45 | APECO1_1535 | -
N-acetyl-D-glucosamine 1-phosphatase (periplasm) | N-Acetyl-D-glucosamine 1-phosphate + H2O -> N-Acetyl-D-glucosamine + Phosphate | periplasm | 3.1.3.10 | - | -
UDPgalactose pyrophosphohydrolase | H2O + UDPgalactose -> UMP + alpha-D-Galactose 1-phosphate + 2 H+ | periplasm | 3.6.1.45 | APECO1_1535 | -
D-galactose 1-phosphatase | H2O + alpha-D-Galactose 1-phosphate -> D-Galactose + Phosphate | periplasm | 3.1.3.94 | APECO1_94 | -
UDPglucose pyrophosphohydrolase | H2O + UDPglucose -> UMP + 2 H+ + D-Glucose 1-phosphate | periplasm | 3.6.1.45, 3.6.1.8, 3.6.1.9 | APECO1_1535 | -
UDP-D-glucuronate pyrophosphohydrolase (periplasm) | H2O + UDP-D-glucuronate -> UMP + 2 H+ + D-Glucuronate 1-phosphate | periplasm | - | APECO1_1535 | -
Glucuronate 1-phosphate phosphatase (periplasm) | H2O + D-Glucuronate 1-phosphate -> D-Glucuronate + Phosphate | periplasm | - | - | -
Uridine hydrolase | Uridine + H2O -> Uracil + D-Ribose | cytosol | 3.2.2.3 | APECO1_43912 or APECO1_1412 or APECO1_1953 | -
xylose isomerase | D-Xylose <-> D-Xylulose | cytosol | 5.3.1.5 | APECO1_2884 | -
xylulokinase | ATP + D-Xylulose -> H+ + ADP + D-Xylulose 5-phosphate | cytosol | 2.7.1.17 | APECO1_1921 or APECO1_2885 | -
D Tagatose 1 phosphate kinase | D-Tagatose-1-phosphate + ATP -> D-Tagatose 1,6-biphosphate + H+ + ADP | cytosol | - | APECO1_793 | -
Arginine deiminase | L-Arginine + H2O -> Ammonium + L-Citrulline | cytosol | - | APECO1_2142 | -
chitobiose-6-phosphate hydrolase | chitobiose-6-phosphate + H2O -> N-Acetyl-D-glucosamine 6-phosphate + N-Acetyl-D-glucosamine | cytosol | - | APECO1_803 | - Closed in the default model.
Salicin hydrolase | Salicin + H2O -> D-Glucose + 2 Hydroxymethyl phenol | cytosol | 3.2.1.21 | APECO1_650 | -
cellobiose hydrolase | Cellobiose 6 phosphate -> D-Glucose 6-phosphate + D-Glucose | cytosol | 3.2.1.86 | APECO1_650 | -
cellobiose hydrolase | Cellobiose -> 2 D-Glucose | cytosol | 3.2.1.21, 3.2.1.74 | APECO1_650 | -
L-fucose isomerase | D-Arabinose <-> D-Ribulose | cytosol | 5.3.1.3 | APECO1_3729 | -
Galactosamine-6-phosphate isomerase | N Acetyl D galactosamine 6 phosphate -> D-Tagatose 6-phosphate | cytosol | - | APECO1_3286 | -